One subsystem of 888727.210 (emmamglass/PATHGENN), a genome-scale metabolic model of Eubacterium sulci ATCC 35585: 7 reactions and 9 genes.
The model file names no subsystems; reactions are grouped by the subsystem or pathway that their identifiers have in BiGG, VMH, KEGG or MetaCyc, so a group may be only a fragment of its pathway.
The model names genes by KEGG entries, such as euu:ADJ67_00950. These are probably homologs, not this organism's own genes.

- (3S)-3-Hydroxyadipyl-CoA + NAD <=> 3-Oxoadipyl-CoA + NADH + H+ in the cytosol. 3-Hydroxyadipyl-Coa Dehydrogenase (EC 1.1.1.157, 1.1.1.35), encoded by euu:ADJ67_00950.
- Acetyl-CoA + Succinyl-CoA <=> 3-Oxoadipyl-CoA + CoA in the cytosol. Succinyl-CoA:acetyl-CoA C-acyltransferase (EC 2.3.1.-, 2.3.1.16, 2.3.1.174), no gene assigned.
- L-Glutamate + Phenylpyruvate <=> 2-Oxoglutarate + L-Phenylalanine in the cytosol. Phenylalanine Transaminase (EC 2.6.1.1, 2.6.1.5, 2.6.1.57), encoded by mdv:C5Q96_00430 or euu:ADJ67_04400.
- Hippurate + H2O <=> Benzoate + Glycine in the cytosol. N-Benzoylglycine amidohydrolase (EC 3.5.1.32), encoded by atu:Atu2732 or nen:NCHU2750_35540.
- 2-Phenylacetamide + H2O + H+ <=> PACT + NH3 in the cytosol. 2-phenylacetamide amidohydrolase (EC 3.5.1.4), encoded by fbt:D770_25305 or lagg:B0E33_10030.
- (3S)-3-Hydroxyadipyl-CoA <=> 5-Carboxy-2-pentenoyl-CoA + H2O in the cytosol. 2,3-Dehydroadipyl-Coa Hydratase (EC 4.2.1.17), encoded by dex:HWD60_13890.
- Caffeoyl-CoA + S-Adenosyl-L-methionine <=> Feruloyl-CoA + S-Adenosyl-homocysteine + H+ in the cytosol. Caffeoyl-CoA O-methyltransferase (EC 2.1.1.104), encoded by bce:BC4378.

Genes: euu:ADJ67_00950, mdv:C5Q96_00430, euu:ADJ67_04400, atu:Atu2732, nen:NCHU2750_35540, fbt:D770_25305, lagg:B0E33_10030, dex:HWD60_13890, bce:BC4378

Subsystem: Phenylalanine metabolism